One subsystem of AGORA 1.03 Lactobacillus fermentum ATCC 14931, a genome-scale metabolic model of Lactobacillus fermentum ATCC 14931: 6 reactions and 7 genes.

reaction | equation | compartment | EC | gene rule | PMID
Hexosaminidase | N,N-diacetylchitobiose + Water ⇌ 2 N-acetyl-D-glucosamine | cytosol | 3.2.1.52 | 525325.3.peg.613 | -
Glutamine-Fructose-6-Phosphate Transaminase | D-Fructose 6-phosphate + L-glutamine → D-Glucosamine 6-phosphate + L-glutamate(1-) | cytosol | 2.6.1.16 | 525325.3.peg.835 | -
UDP-N-Acetylglucosamine Diphosphorylase | N-Acetyl-D-glucosamine 1-phosphate + proton + UTP → Diphosphate + UDP-N-acetyl-alpha-D-glucosamine(2-) | cytosol | 2.7.7.23 | 525325.3.peg.1526 | -
UDP-N-Acetylglucosamine 4-Epimerase | UDP-N-acetyl-alpha-D-glucosamine(2-) ⇌ UDP-N-acetyl-D-galactosamine(2-) | cytosol | 5.1.3.2, 5.1.3.7 | 525325.3.peg.1708 | -
UDP-N-acetylglucosamine 1-carboxyvinyltransferase (EC 2.5.1.7) | Phosphoenolpyruvate + UDP-N-acetyl-alpha-D-glucosamine(2-) ⇌ hydrogenphosphate + UDP-N-acetyl-3-O-(1-carboxyvinyl)-D-glucosamine | cytosol | 2.5.1.7 | 525325.3.peg.1534 or 525325.3.peg.891 | -
UDPgalactopyranose mutase | UDP-D-galactose(2-) → UDP-D-galacto-1,4-furanose | cytosol | 5.4.99.9 | 525325.3.peg.1602 | -

Genes: 525325.3.peg.613, 525325.3.peg.835, 525325.3.peg.1708, 525325.3.peg.1534, 525325.3.peg.891, 525325.3.peg.1526, 525325.3.peg.1602

Subsystem: Aminosugar metabolism